# Bacterial secretion system - Wolbachia endosymbiont of Frankliniella intonsa
KEGG pathway wend03070
Organism: Wolbachia endosymbiont of Frankliniella intonsa (Prokaryotes > Bacteria > Alphaproteobacteria > Wolbachia)
Projected from a reference pathway through KEGG orthologs, so not all of it need apply to this organism.
Class: Environmental Information Processing > Membrane transport

Gram-negative bacteria secrete a wide range of proteins whose functions include biogenesis of organelles, such as pilli and flagella, nutrient acquisition, virulence, and efflux of drugs and other toxins. Six distinct secretion systems have been shown to mediate protein export through the inner and outer membranes of Gram-negative bacteria. These pathways are highly conserved throughout the Gram-negative bacterial species. In Gram-positive bacteria, secreted proteins are commonly translocated across the single membrane by the Sec pathway or the two-arginine (Tat) pathway.

Genes
  M3L71_02330: TolC family protein [K12340]
  M3L71_06815: secretion system protein [K02453]
  secD (M3L71_03425): protein translocase subunit SecD [K03072]
  secF (M3L71_04465): protein translocase subunit SecF [K03074]
  secE (M3L71_03190): preprotein translocase subunit SecE [K03073]
  secG (M3L71_05805): preprotein translocase subunit SecG [K03075]
  secY (M3L71_06415): preprotein translocase subunit SecY [K03076]
  yajC (M3L71_03530): preprotein translocase subunit YajC [K03210]
  yidC (M3L71_04475): membrane protein insertase YidC [K03217]
  secA (M3L71_03815): preprotein translocase subunit SecA [K03070; EC 7.4.2.8]
  ftsY (M3L71_05030): signal recognition particle-docking protein FtsY [K03110]
  secB (M3L71_00595): protein-export chaperone SecB [K03071]
  ffh (M3L71_00755): signal recognition particle protein [K03106; EC 3.6.5.4]
  M3L71_04255: twin-arginine translocase TatA/TatE family subunit [K03116]
  tatC (M3L71_03700): twin-arginine translocase subunit TatC [K03118]
  M3L71_02355: type IV secretion system protein VirB3 [K03198]
  virB9 (M3L71_04035): P-type conjugative transfer protein VirB9 [K03204]
  virB9 (M3L71_07380): P-type conjugative transfer protein VirB9 [K03204]
  M3L71_02365: type IV secretion system protein [K03201]
  M3L71_02370: type IV secretion system protein [K03201]
  M3L71_02375: type IV secretion system protein [K03201]
  M3L71_02380: type IV secretion system protein [K03201]
  M3L71_04030: type IV secretion system protein [K03203]
  M3L71_05430: VirB8/TrbF family protein [K03203]
  M3L71_04040: type VI secretion protein [K03195]
  M3L71_02190: type VI secretion protein [K03199; EC 7.4.2.8]
  M3L71_02360: VirB4 family type IV secretion/conjugal transfer ATPase [K03199; EC 7.4.2.8]
  virB11 (M3L71_04045): P-type DNA transfer ATPase VirB11 [K03196; EC 7.4.2.8]
  M3L71_04050: type IV secretory system conjugative DNA transfer family protein [K03205; EC 7.4.2.8]
